One subsystem of BPE_RA7 (Devlin-Moyer/macaw), a genome-scale metabolic model of an organism or community that the file does not name: 3 reactions and 3 genes.

1. HMP kinase;hydroxymethylpyrimidine kinase;4-amino-2-methyl-5-hydroxymethylpyrimidine kinase;hydroxymethylpyrimidine (HMP) kinase, EC 2.7.1.49
   ATP + 4-amino-2-methyl-5-pyrimidinemethanol → ADP + 4-amino-2-methyl-5-(phosphooxymethyl)pyrimidine + H+  (system)
   Genes: BP1321 or BP3598

2. HMP-P kinase;hydroxymethylpyrimidine phosphate (HMP-P) kinase;4-amino-2-methyl-5-hydroxymethylpyrimidine phosphate kinase;4-amino-2-methyl-5-phosphomethylpyrimidine kinase, EC 2.7.4.7
   4-amino-2-methyl-5-(phosphooxymethyl)pyrimidine + ATP → ADP + 4-amino-2-methyl-5-(diphosphomethyl)pyrimidine  (system)
   Genes: BP3598

3. thiamine phosphate synthase;thiamine monophosphate pyrophosphorylase;TMP diphosphorylase;thiamine-phosphate diphosphorylase, EC 2.5.1.3
   4-amino-2-methyl-5-(diphosphomethyl)pyrimidine + H+ + 4-methyl-5-(2-phosphooxyethyl)thiazole → diphosphate + thiamine phosphate  (system)
   Genes: BP0316

Subsystem: thiamine salvage IV (yeast)